One subsystem of Photobacterium profundum SS9 (ModelSEED/ProjectNotebooks), a genome-scale metabolic model of Photobacterium profundum SS9: 12 reactions and 21 genes.
The model file names no subsystems; reactions are grouped by the subsystem or pathway that their identifiers have in BiGG, VMH, KEGG or MetaCyc, so a group may be only a fragment of its pathway.

- H2O + N-Acetyl-D-glucosamine 6-phosphate <=> Acetate + D-Glucosamine phosphate in the cytosol. N-Acetyl-D-glucosamine-6-phosphate amidohydrolase (EC 3.5.1.25), encoded by peg_1121 or peg_3264 or peg_152 or peg_822.
- H2O + D-Glucosamine phosphate => NH3 + D-fructose-6-phosphate in the cytosol. D-Glucosamine-6-phosphate ketol-isomerase(deaminating) (EC 3.5.99.6), encoded by peg_381 or peg_3265.
- D-Glucosamine1-phosphate <=> D-Glucosamine phosphate in the cytosol. D-Glucosamine 1-phosphate 1,6-phosphomutase (EC 5.4.2.10), encoded by peg_2835.
- D-Glucosamine1-phosphate + Acetyl-CoA => N-Acetyl-D-glucosamine1-phosphate + H+ + CoA in the cytosol. Acetyl-CoA:D-glucosamine-1-phosphate N-acetyltransferase (EC 2.3.1.157), encoded by peg_5778.
- UTP + N-Acetyl-D-glucosamine1-phosphate <=> UDP-N-acetylglucosamine + PPi in the cytosol. UTP:N-acetyl-alpha-D-glucosamine-1-phosphate uridylyltransferase (EC 2.7.7.23), encoded by peg_5778.
- UDP-N-acetylglucosamine <=> UDP-N-acetyl-D-galactosamine in the cytosol. UDP-N-acetyl-D-glucosamine 4-epimerase (EC 5.1.3.2, 5.1.3.7), encoded by peg_1141 or peg_1140 or peg_4970 or peg_4351 or peg_1060.
- UDP-N-acetylglucosamine + Phosphoenolpyruvate <=> Phosphate + UDP-N-acetylglucosamine enolpyruvate + H+ in the cytosol. Phosphoenolpyruvate:UDP-N-acetyl-D-glucosamine (EC 2.5.1.7), encoded by peg_5457.
- NADPH + UDP-N-acetylglucosamine enolpyruvate + H+ => NADP + UDP-MurNAc in the cytosol. UDP-N-acetylmuramate:NADP+ oxidoreductase (EC 1.1.1.158, 1.3.1.98), encoded by peg_5636.
- N-Acetyl-D-glucosamine 6-phosphate <=> N-Acetylmannosamine 6-phosphate in the cytosol. N-Acetyl-D-glucosamine 6-phosphate 2-epimerase (EC 5.1.3.9), encoded by peg_4542.
- ATP + N-Acetyl-D-mannosamine <=> N-Acetylmannosamine 6-phosphate + ADP in the cytosol. ATP:N-acyl-D-mannosamine 6-phosphotransferase (EC 2.7.1.60), encoded by peg_4541.
- Neu5Ac <=> N-Acetyl-D-mannosamine + Pyruvate in the cytosol. N-Acetylneuraminate pyruvate-lyase (EC 2.7.1.59, 4.1.3.3, 4.2.1.66), encoded by peg_4544.
- H2O + Chitobiose <=> 2 N-Acetyl-D-glucosamine in the cytosol. Hexosaminidase (EC 3.2.1.52), encoded by peg_3267 or peg_2741 or peg_3519.

Subsystem: Amino sugar and nucleotide sugar metabolism